# Biosynthesis of nucleotide sugars - Leuconostoc citreum
KEGG pathway lci01250
Organism: Leuconostoc citreum (Prokaryotes > Bacteria > Bacilli > Leuconostoc)
Derived from the reference map by orthology, which does not show that the pathway is active here.
Class: Pathway map

UDP-MurNAc biosynthesis, Fru-6P => UDP-MurNAc (module M00995, complete in this genome):
Step 1: D-Fructose 6-phosphate => D-Glucosamine 6-phosphate. L-Glutamine + D-Fructose 6-phosphate <=> L-Glutamate + D-Glucosamine 6-phosphate (R00768, EC 2.6.1.16). Catalysed by glutamine---fructose-6-phosphate transaminase (isomerizing): glmS (LCK_00628).
Step 2: D-Glucosamine 6-phosphate => alpha-D-Glucosamine 1-phosphate. alpha-D-Glucosamine 1-phosphate <=> D-Glucosamine 6-phosphate (R02060, EC 5.4.2.10). Catalysed by phosphoglucosamine mutase: LCK_01295.
Step 3: alpha-D-Glucosamine 1-phosphate => N-Acetyl-alpha-D-glucosamine 1-phosphate. Acetyl-CoA + alpha-D-Glucosamine 1-phosphate <=> CoA + N-Acetyl-alpha-D-glucosamine 1-phosphate (R05332, EC 2.3.1.157). Catalysed by bifunctional UDP-N-acetylglucosamine pyrophosphorylase / glucosamine-1-phosphate N-acetyltransferase: glmU (LCK_01351).
Step 4: N-Acetyl-alpha-D-glucosamine 1-phosphate => UDP-N-acetyl-alpha-D-glucosamine. UTP + N-Acetyl-alpha-D-glucosamine 1-phosphate <=> Diphosphate + UDP-N-acetyl-alpha-D-glucosamine (R00416, EC 2.7.7.23). Catalysed by bifunctional UDP-N-acetylglucosamine pyrophosphorylase / glucosamine-1-phosphate N-acetyltransferase: glmU.
Step 5: UDP-N-acetyl-alpha-D-glucosamine => UDP-N-acetyl-3-(1-carboxyvinyl)-D-glucosamine. Phosphoenolpyruvate + UDP-N-acetyl-alpha-D-glucosamine <=> UDP-N-acetyl-3-(1-carboxyvinyl)-D-glucosamine + Orthophosphate (R00660, EC 2.5.1.7). Catalysed by UDP-N-acetylglucosamine 1-carboxyvinyltransferase: murA (LCK_00361).
Step 6: UDP-N-acetyl-3-(1-carboxyvinyl)-D-glucosamine => UDP-N-acetylmuramate. UDP-N-acetylmuramate + NAD+ <=> UDP-N-acetyl-3-(1-carboxyvinyl)-D-glucosamine + NADH + H+ (R03191, EC 1.3.1.98). Catalysed by UDP-N-acetylmuramate dehydrogenase: murB (LCK_01299). Alternatively: UDP-N-acetylmuramate + NADP+ <=> UDP-N-acetyl-3-(1-carboxyvinyl)-D-glucosamine + NADPH + H+ (R03192, EC 1.3.1.98). Catalysed by UDP-N-acetylmuramate dehydrogenase: murB.

dTDP-L-Rha biosynthesis, Glc-1P => dTDP-L-Rha (module M00793, complete in this genome):
Step 1: D-Glucose 1-phosphate => dTDP-glucose. dTTP + D-Glucose 1-phosphate <=> Diphosphate + dTDP-glucose (R02328, EC 2.7.7.24). Catalysed by glucose-1-phosphate thymidylyltransferase: rfbA1 (LCK_00919), rfbA2 (LCK_01195).
Step 2: dTDP-glucose => dTDP-4-oxo-6-deoxy-D-glucose. dTDP-glucose <=> dTDP-4-oxo-6-deoxy-D-glucose + H2O (R06513, EC 4.2.1.46). Catalysed by dTDP-glucose 4,6-dehydratase: rfbB (LCK_01193).
Step 3: dTDP-4-oxo-6-deoxy-D-glucose <=> dTDP-4-dehydro-beta-L-rhamnose (R06514, EC 5.1.3.13). Catalysed by dTDP-4-dehydrorhamnose 3,5-epimerase: cpsM (LCK_01194).
Step 4: dTDP-4-dehydro-beta-L-rhamnose => dTDP-L-rhamnose. dTDP-L-rhamnose + NADP+ <=> dTDP-4-dehydro-beta-L-rhamnose + NADPH + H+ (R02777, EC 1.1.1.133). Catalysed by dTDP-4-dehydrorhamnose reductase: rfbD (LCK_01192).

UDP-Glc biosynthesis, Glc => UDP-Glc (module M00549, complete in this genome):
Step 1: alpha-D-Glucose => alpha-D-Glucose 6-phosphate. ATP + alpha-D-Glucose <=> ADP + alpha-D-Glucose 6-phosphate (R01786, EC 2.7.1.2). Catalysed by glucokinase: glk (LCK_01144).
Step 2: alpha-D-Glucose 6-phosphate => D-Glucose 1-phosphate. D-Glucose 1-phosphate <=> alpha-D-Glucose 6-phosphate (R00959, EC 5.4.2.2). Catalysed by phosphoglucomutase: pgm3 (LCK_01246).
Step 3: D-Glucose 1-phosphate => UDP-glucose. UTP + D-Glucose 1-phosphate <=> Diphosphate + UDP-glucose (R00289, EC 2.7.7.9). Catalysed by UTP--glucose-1-phosphate uridylyltransferase: galU (LCK_01251).

UDP-Gal biosynthesis, Gal => UDP-Gal (module M00554, complete in this genome):
Step 1: alpha-D-Galactose => alpha-D-Galactose 1-phosphate. ATP + alpha-D-Galactose <=> ADP + alpha-D-Galactose 1-phosphate (R01092, EC 2.7.1.6). Catalysed by galactokinase: galK (LCK_00810).
Step 2: alpha-D-Galactose 1-phosphate => UDP-alpha-D-galactose. UDP-glucose + alpha-D-Galactose 1-phosphate <=> D-Glucose 1-phosphate + UDP-alpha-D-galactose (R00955, EC 2.7.7.12). Catalysed by UDPglucose--hexose-1-phosphate uridylyltransferase: galT (LCK_00811).

UDP-Galf biosynthesis, UDP-Glc => UDP-Galf (module M01004, complete in this genome):
Step 1: UDP-glucose <=> UDP-alpha-D-galactose (R00291, EC 5.1.3.2). Catalysed by UDP-glucose 4-epimerase: galE (LCK_01509).
Step 2: UDP-alpha-D-galactose <=> UDP-alpha-D-galactofuranose (R00505, EC 5.4.99.9). Catalysed by UDP-galactopyranose mutase: glf (LCK_01139).

Further reactions:
D-Fructose 6-phosphate <=> D-Mannose 6-phosphate. D-Mannose 6-phosphate <=> D-Fructose 6-phosphate (R00772, EC 5.3.1.8). Catalysed by mannose-6-phosphate isomerase: manA (LCK_01445).
alpha-D-Glucose 6-phosphate <=> D-Fructose 6-phosphate (R13199, EC 5.3.1.9). Catalysed by glucose-6-phosphate isomerase: pgi (LCK_00259).
UDP-L-arabinose <=> UDP-L-arabinofuranose (R09009, EC 5.4.99.9). Catalysed by UDP-galactopyranose mutase: glf.
D-Fructose => D-Fructose 6-phosphate. ATP + D-Fructose <=> ADP + D-Fructose 6-phosphate (R00760, EC 2.7.1.4). Catalysed by fructokinase: LCK_00357, LCK_01119.

Modules complete in this genome:
UDP-Glc biosynthesis, Glc => UDP-Glc (M00549)
UDP-Gal biosynthesis, Gal => UDP-Gal (M00554)
dTDP-L-Rha biosynthesis, Glc-1P => dTDP-L-Rha (M00793)
UDP-GlcNAc biosynthesis, prokaryotes, Fru-6P => UDP-GlcNAc (M00909)
UDP-MurNAc biosynthesis, Fru-6P => UDP-MurNAc (M00995)
UDP-Galf biosynthesis, UDP-Glc => UDP-Galf (M01004)
